(S)-lactate fermentation to propanoate, acetate and hydrogen in an organism or community that the file does not name
Subsystem of EL (cumbof/muODE), a genome-scale metabolic model of an organism or community that the file does not name. It holds 16 reactions and 6 genes.

- Phosphate + Acetyl-CoA <=> CoA + Acetylphosphate in the cytosol. acetyl-CoA:phosphate acetyltransferase (EC 2.3.1.8), encoded by CP001726_1_1724. KEGG R00230; MetaNetX MNXR103319.
- ATP + Acetate <=> ADP + Acetylphosphate in the cytosol. ATP:acetate phosphotransferase (EC 2.7.2.1), encoded by CP001726_1_1725. KEGG R00315; MetaNetX MNXR95269.
- NAD + L-Malate <=> H+ + NADH + Oxaloacetate in the cytosol. (S)-malate:NAD+ oxidoreductase (EC 1.1.1.37), encoded by CP001726_1_1138. KEGG R00342; MetaNetX MNXR101439.
- NAD + L-Lactate <=> Pyruvate + H+ + NADH in the cytosol. (S)-Lactate:NAD+ oxidoreductase (EC 1.1.1.27), encoded by CP001726_1_2249. KEGG R00703; MetaNetX MNXR101040.
- L-Malate <=> H2O + Fumarate in the cytosol. (S)-malate hydro-lyase (fumarate-forming) (EC 4.2.1.2), no gene assigned. KEGG R01082; MetaNetX MNXR99705.
- Fumarate + Menaquinol 8 => Succinate + Menaquinone 8 in the cytosol. fumarate reductase (EC 1.3.5.1), no gene assigned.
- Succinate + Ubiquinone-8 => Fumarate + Ubiquinol-8 in the cytosol. fumarate reductase complex (i.e. FRD, involved in anaerobic respiration, repressed in aerobic respiration) (EC 1.3.5.1), no gene assigned.
- Fumarate + 2-Demethylmenaquinol 8 => Succinate + 2-Demethylmenaquinone 8 in the cytosol. fumarate reductase (EC 1.3.5.1), no gene assigned.
- Succinate + Ubiquinone-6 => Fumarate + Ubiquinol-6 in the cytosol. Succinic dehydrogenase (EC 1.3.5.1), no gene assigned.
- Fumarate + Menaquinol6 => Succinate + Menaquinone6 in the cytosol. fumarate reductase (EC 1.3.5.1), no gene assigned.
- Fumarate [cytosol] + mql7 [extracellular space] <=> Succinate [cytosol] + Menaquinone 7 [extracellular space]. succinate dehydrogenase (menaquinol 7:0 proton) (EC 1.3.5.1), no gene assigned.
- Fumarate [cytosol] + methymenaquinol 7 [extracellular space] => Succinate [cytosol] + methylmenaquinone 7 [extracellular space]. succinate dehydrogenase (methylmenaquinol 7: 0proton) (EC 1.3.5.1), no gene assigned.
- ATP + Propionate <=> ADP + Propionyl phosphate in the cytosol. ATP:propanoate phosphotransferase (EC 2.7.2.15, 2.7.2.1), encoded by CP001726_1_1725. KEGG R01353; MetaNetX MNXR106946.
- NAD + 3-Mercaptolactate <=> H+ + NADH + Mercaptopyruvate in the cytosol. 3-Mercaptolactate:NAD+ oxidoreductase (EC 1.1.1.27), encoded by CP001726_1_2249. KEGG R03104; MetaNetX MNXR107949.
- NAD + 3-(3,5-Diiodo-4-hydroxyphenyl)lactate <=> H+ + NADH + 3,5-Diiodo-4-hydroxyphenylpyruvate in the cytosol. 3-(3,5-Diiodo-4-hydroxyphenyl)lactate:NAD+ oxidoreductase (EC 1.1.1.37), encoded by CP001726_1_1138. KEGG R03431; MetaNetX MNXR108165.
- H+ + L-methylmalonyl-CoA => CO2 + Propionyl-CoA in the cytosol. methylmalonyl-CoA carboxy-lyase (EC 4.1.1.9), encoded by CP001726_1_1815 or CP001726_1_1982.

Genes: CP001726_1_1724, CP001726_1_1725, CP001726_1_1138, CP001726_1_2249, CP001726_1_1815, CP001726_1_1982